Transport in Kosakonia sacchari SP1
Subsystem of EMBL GEMs Kosakonia sacchari SP1, a genome-scale metabolic model of Kosakonia sacchari SP1. It holds 109 reactions and 185 genes.
The model file names no subsystems; reactions are grouped by the subsystem or pathway that their identifiers have in BiGG, VMH, KEGG or MetaCyc, so a group may be only a fragment of its pathway.

1. 2  hydroxymethyl phenol transport inout via proton symport (2HXMPt6)
   H+ [extracellular space] + 2 Hydroxymethyl phenol [extracellular space] ⇌ H+ [cytosol] + 2 Hydroxymethyl phenol [cytosol]

2. 2 Phosphoglycolate transport inout via proton symport (2PGLYCt6)
   H+ [extracellular space] + 2-Phosphoglycolate [extracellular space] ⇌ 2-Phosphoglycolate [cytosol] + H+ [cytosol]

3. N-Acetyl-D-glucosamine transport via PEP:Pyr PTS (ACGApts)
   Phosphoenolpyruvate [cytosol] + N-Acetyl-D-glucosamine [extracellular space] → N-Acetyl-D-glucosamine 6-phosphate [cytosol] + Pyruvate [cytosol]
   Genes: ptsH and ptsG and ptsI and crr

4. Adenosine transport in via proton symport (ADNt2)
   Adenosine [extracellular space] + H+ [extracellular space] → Adenosine [cytosol] + H+ [cytosol]
   Genes: C813_RS26675 or C813_RS29955

5. L-alanine transport via ABC system (ALAabc)
   ATP [cytosol] + H2O [cytosol] + L-Alanine [extracellular space] → ADP [cytosol] + L-Alanine [cytosol] + H+ [cytosol] + Phosphate [cytosol]
   Genes: livF and livG and C813_RS24385 and livH and WP_025263813.1

6. L-arabinose transport via ABC system (ARBabc), EC 3.6.3.17
   ATP [cytosol] + H2O [cytosol] + L-Arabinose [extracellular space] → ADP [cytosol] + L-Arabinose [cytosol] + H+ [cytosol] + Phosphate [cytosol]
   Genes: araH and araG and C813_RS32085

7. L-arabinose transport via proton symport (ARBt2r)
   L-Arabinose [extracellular space] + H+ [extracellular space] ⇌ L-Arabinose [cytosol] + H+ [cytosol]
   Genes: C813_RS35935 or araE

8. Arbutin transport via PEPPyr PTS (ARBTpts)
   Phosphoenolpyruvate [cytosol] + Arbutin [extracellular space] → Arbutin 6-phosphate [cytosol] + Pyruvate [cytosol]
   Genes: npr and C813_RS38695 and ptsP

9. L-aspartate transport via ABC system (ASPabc), EC 3.6.3.21
   ATP [cytosol] + H2O [cytosol] + L-Aspartate [extracellular space] → ADP [cytosol] + L-Aspartate [cytosol] + H+ [cytosol] + Phosphate [cytosol]
   Genes: gltL and gltK and C813_RS39330 and C813_RS39325

10. L aspartate reversible transport via proton symport (ASPt2r)
   L-Aspartate [extracellular space] + H+ [extracellular space] ⇌ L-Aspartate [cytosol] + H+ [cytosol]
   Genes: gltP

11. Cadminum transport out via antiport (CD2t4)
   Cadmium [cytosol] + H+ [extracellular space] + Potassium [extracellular space] → H+ [cytosol] + Potassium [cytosol] + Cadmium [extracellular space]

12. Cellobiose transport via PEP:Pyr PTS (CELLBpts_1)
   Phosphoenolpyruvate [cytosol] + Cellobiose [extracellular space] → Pyruvate [periplasm] + 6pgg c [cytosol]
   Genes: C813_RS44800 or (C813_RS38570 and chbA)

13. Choline transport via ABC system (CHLabc)
   ATP [cytosol] + H2O [cytosol] + Choline [extracellular space] → ADP [cytosol] + Choline [cytosol] + H+ [cytosol] + Phosphate [cytosol]
   Genes: (C813_RS30045 and C813_RS30040 and C813_RS30035 and C813_RS30030) or (osmF and C813_RS30910 and C813_RS30915 and C813_RS30920)

14. Citrate transport via acetate antiport (CITACt)
   Acetate [cytosol] + Citrate [extracellular space] → Citrate [cytosol] + Acetate [extracellular space]
   Genes: C813_RS26635

15. L-carnitine transport via ABC system (CRNabc)
   ATP [cytosol] + H2O [cytosol] + L-Carnitine [extracellular space] → ADP [cytosol] + L-Carnitine [cytosol] + H+ [cytosol] + Phosphate [cytosol]
   Genes: C813_RS30045 and C813_RS30040 and C813_RS30035 and C813_RS30030

16. Cytidine transport in via proton symport (CYTDt2)
   Cytidine [extracellular space] + H+ [extracellular space] → Cytidine [cytosol] + H+ [cytosol]
   Genes: C813_RS26675 or C813_RS29955

17. Diacetyl transport out via proton antiport (DACTt3)
   H+ [extracellular space] + Diacetyl [cytosol] → H+ [cytosol] + Diacetyl [extracellular space]

18. D-alanine transport via proton symport (DALAt2r)
   D-Alanine [extracellular space] + H+ [extracellular space] ⇌ D-Alanine [cytosol] + H+ [cytosol]
   Genes: cycA

19. Dodecanoate transport via proton symport (DDCAt2pp)
   Dodecanoate (n-C12:0) [periplasm] + H+ [periplasm] → Dodecanoate (n-C12:0) [cytosol] + H+ [cytosol]
   Genes: wcaB or C813_RS30080

20. D-serine transport via proton symport (DSERt2)
   H+ [extracellular space] + D-Serine [extracellular space] ⇌ H+ [cytosol] + D-Serine [cytosol]
   Genes: cycA

21. 1-deoxy-d-xyluose transport (DXYLUDtex)
   1-deoxy-D-xylulose [extracellular space] ⇌ 1-deoxy-D-xylulose [periplasm]
   Genes: C813_RS30530 or phoE or mak or WP_020480184.1 or ompC

22. Ethanolamine transport inout via proton symport (ETHAt6)
   Ethanolamine [extracellular space] + H+ [extracellular space] → Ethanolamine [cytosol] + H+ [cytosol]
   Genes: eat

23. Iron (II) transport via ABC system (FE2abc)
   ATP [cytosol] + H2O [cytosol] + Fe2+ [extracellular space] → ADP [cytosol] + Fe2+ [cytosol] + H+ [cytosol] + Phosphate [cytosol]
   Genes: feoB

24. Ferric iron uptake, plasma membrane (FE3t)
   Fe3+ [extracellular space] → Fe3+ [cytosol]
   Genes: efeU

25. Iron  III  dicitrate transport via ABC system (FEDCabc)
   ATP [cytosol] + H2O [cytosol] + 2 Citrate [extracellular space] + Fe3+ [extracellular space] → ADP [cytosol] + 2 Citrate [cytosol] + Fe3+ [cytosol] + H+ [cytosol] + Phosphate [cytosol]
   Genes: C813_RS39645 and C813_RS39640 and C813_RS42930

26. D-fructose transport via PEP:Pyr PTS (FRUpts)
   Phosphoenolpyruvate [cytosol] + D-Fructose [extracellular space] → D-Fructose 1-phosphate [cytosol] + Pyruvate [cytosol]
   Genes: ptsN or (npr and ptsN and ptsP) or (ptsH and fruA and fruB and ptsI)

27. D-galactose transport via ABC system (GALabc), EC 3.6.3.17
   ATP [cytosol] + H2O [cytosol] + D-Galactose [extracellular space] → ADP [cytosol] + D-Galactose [cytosol] + H+ [cytosol] + Phosphate [cytosol]
   Genes: mglB and mglA and mglC

28. D galactose transport in via proton symport (GALt2)
   D-Galactose [extracellular space] + H+ [extracellular space] → D-Galactose [cytosol] + H+ [cytosol]
   Genes: C813_RS26780

29. D-galacturonate transport via proton symport, reversible (GALURt2r)
   D-Galacturonate [extracellular space] + H+ [extracellular space] ⇌ D-Galacturonate [cytosol] + H+ [cytosol]
   Genes: C813_RS38365 or C813_RS25905

30. D-glucosamine transport via PEP:Pyr PTS (GAMpts)
   Phosphoenolpyruvate [cytosol] + D-Glucosamine [extracellular space] → D-Glucosamine 6-phosphate [cytosol] + Pyruvate [cytosol]
   Genes: ptsH and C813_RS32530 and manX and ptsI and C813_RS32525

31. D-gluconate transport via proton symport, reversible (GLCNt2r)
   D-Gluconate [extracellular space] + H+ [extracellular space] ⇌ D-Gluconate [cytosol] + H+ [cytosol]
   Genes: C813_RS27040 or gntT

32. D-glucose transport via PEP:Pyr PTS (GLCpts)
   Phosphoenolpyruvate [cytosol] + D-Glucose [extracellular space] → D-Glucose 6-phosphate [cytosol] + Pyruvate [cytosol]
   Genes: (npr and C813_RS40225 and ptsP) or (ptsH and ptsG and ptsI and crr) or (ptsH and malX and ptsI and crr) or (ptsH and C813_RS32530 and manX and ptsI and C813_RS32525)

33. D-glucuronate transport via proton symport, reversible (GLCURt2r)
   D-Glucuronate [extracellular space] + H+ [extracellular space] ⇌ D-Glucuronate [cytosol] + H+ [cytosol]
   Genes: C813_RS38365 or C813_RS25905 or kdgT

34. L-glutamine transport via ABC system (GLNabc), EC 3.6.3.21
   ATP [cytosol] + H2O [cytosol] + L-Glutamine [extracellular space] → ADP [cytosol] + L-Glutamine [cytosol] + H+ [cytosol] + Phosphate [cytosol]
   Genes: (glnQ and glnP and glnH) or (C813_RS37165 and C813_RS36290 and C813_RS36275 and C813_RS30730)

35. L-glutamate transport via ABC system (GLUabc), EC 3.6.3.21
   ATP [cytosol] + H2O [cytosol] + L-Glutamate [extracellular space] → ADP [cytosol] + L-Glutamate [cytosol] + H+ [cytosol] + Phosphate [cytosol]
   Genes: (C813_RS37170 and C813_RS30730) or (gltL and gltK and C813_RS39330 and C813_RS39325)

36. L glutamate transport via proton symport  reversible (GLUt2r)
   L-Glutamate [extracellular space] + H+ [extracellular space] ⇌ L-Glutamate [cytosol] + H+ [cytosol]
   Genes: gltP

37. Glucan transport via ATP transporter (GLUCAN2abc)
   ATP [cytosol] + H2O [cytosol] + Beta-1,3/1,4-glucan (Barley, n=6, Glc beta1->3,4 Glc) [extracellular space] → ADP [cytosol] + H+ [cytosol] + Phosphate [cytosol] + Beta-1,3/1,4-glucan (Barley, n=6, Glc beta1->3,4 Glc) [cytosol]

38. Glucan transport via ATP transporter (GLUCANabc)
   ATP [cytosol] + H2O [cytosol] + Beta-1,3/1,4-glucan (Barley, n=4, Glc beta1->3,4 Glc) [extracellular space] → ADP [cytosol] + H+ [cytosol] + Phosphate [cytosol] + Beta-1,3/1,4-glucan (Barley, n=4, Glc beta1->3,4 Glc) [cytosol]

39. Na+/glutamate symport (GLUt4)
   L-Glutamate [extracellular space] + Sodium [extracellular space] → L-Glutamate [cytosol] + Sodium [cytosol]
   Genes: C813_RS36080

40. Glycine transport via ABC system (GLYabcpp)
   ATP [cytosol] + H2O [cytosol] + Glycine [periplasm] → ADP [cytosol] + Glycine [cytosol] + H+ [cytosol] + Phosphate [cytosol]
   Genes: C813_RS25195 and C813_RS25200 and C813_RS25205 and C813_RS25210

41. Glycine betaine transport via ABC system (GLYBabc)
   ATP [cytosol] + H2O [cytosol] + Glycine betaine [extracellular space] → ADP [cytosol] + Glycine betaine [cytosol] + H+ [cytosol] + Phosphate [cytosol]
   Genes: (C813_RS30045 and C813_RS30040 and C813_RS30035 and C813_RS30030) or (osmF and C813_RS30910 and C813_RS30915 and C813_RS30920)

42. Sn-Glycerol 3-phosphate transport via ABC system (GLYC3Pabc), EC 3.6.3.20
   ATP [cytosol] + H2O [cytosol] + Glycerol 3-phosphate [extracellular space] → ADP [cytosol] + Glycerol 3-phosphate [cytosol] + H+ [cytosol] + Phosphate [cytosol]
   Genes: (C813_RS42970 and C813_RS42955 and C813_RS42950) or (C813_RS24420 and ugpE and ugpA and ugpB)

43. Glycerol-3-phosphate : phosphate antiporter (GLYC3Pt6)
   Phosphate [cytosol] + Glycerol 3-phosphate [extracellular space] → Glycerol 3-phosphate [cytosol] + Phosphate [extracellular space]
   Genes: glpT

44. Hexadecanoate transport via proton symport (HDCAt2)
   H+ [extracellular space] + Hexadecanoate (n-C16:0) [extracellular space] → H+ [cytosol] + Hexadecanoate (n-C16:0) [cytosol]
   Genes: fadL

45. Hexadecanoate transport via proton symport (HDCAt2pp)
   H+ [periplasm] + Hexadecanoate (n-C16:0) [periplasm] → H+ [cytosol] + Hexadecanoate (n-C16:0) [cytosol]
   Genes: fadL or wzb

46. Mercury transport (HGt)
   Hg2+ [extracellular space] ⇌ Hg2+ [cytosol]

47. L-histidine transport via ABC system (HISabc), EC 3.6.3.21
   ATP [cytosol] + H2O [cytosol] + L-Histidine [extracellular space] → ADP [cytosol] + H+ [cytosol] + L-Histidine [cytosol] + Phosphate [cytosol]
   Genes: hisP and C813_RS30240 and C813_RS30235 and hisJ

48. L histidine reversible transport via proton symport (HISt2r)
   H+ [extracellular space] + L-Histidine [extracellular space] ⇌ H+ [cytosol] + L-Histidine [cytosol]
   Genes: aroP

49. Hydroquinone transport inout via proton symport (HQNt6)
   H+ [extracellular space] + Hydroquinone [extracellular space] ⇌ H+ [cytosol] + Hydroquinone [cytosol]

50. L-isoleucine transport via ABC system (ILEabc)
   ATP [cytosol] + H2O [cytosol] + L-Isoleucine [extracellular space] → ADP [cytosol] + H+ [cytosol] + L-Isoleucine [cytosol] + Phosphate [cytosol]
   Genes: livF and livG and C813_RS24385 and livH and WP_025263813.1

51. L isoleucine reversible transport via proton symport (ILEt2r)
   H+ [extracellular space] + L-Isoleucine [extracellular space] ⇌ H+ [cytosol] + L-Isoleucine [cytosol]
   Genes: brnQ

52. Inosine transport in via proton symport (INSt2)
   H+ [extracellular space] + Inosine [extracellular space] → H+ [cytosol] + Inosine [cytosol]
   Genes: C813_RS26675

53. Potassium ABC transporter (Kabc), EC 3.6.3.12
   ATP [cytosol] + H2O [cytosol] + Potassium [extracellular space] → ADP [cytosol] + H+ [cytosol] + Potassium [cytosol] + Phosphate [cytosol]
   Genes: kdpC and kdpB and kdpA

54. Lactose transport via ABC system (import) (LCTSabc)
   ATP [cytosol] + H2O [cytosol] + Lactose [extracellular space] → ADP [cytosol] + H+ [cytosol] + Lactose [cytosol] + Phosphate [cytosol]
   Genes: C813_RS27170 and C813_RS27180 and C813_RS27185

55. L-leucine transport via ABC system (LEUabc)
   ATP [cytosol] + H2O [cytosol] + L-Leucine [extracellular space] → ADP [cytosol] + H+ [cytosol] + L-Leucine [cytosol] + Phosphate [cytosol]
   Genes: (livF and livG and C813_RS24385 and livH and livK) or (livF and livG and C813_RS24385 and livH and WP_025263813.1)

56. L leucine reversible transport via proton symport (LEUt2r)
   H+ [extracellular space] + L-Leucine [extracellular space] ⇌ H+ [cytosol] + L-Leucine [cytosol]
   Genes: brnQ

57. L-leucine transport in via sodium symport (LEUt4rpp)
   L-Leucine [periplasm] + Sodium [periplasm] ⇌ L-Leucine [cytosol] + Sodium [cytosol]
   Genes: C813_RS37475 or brnQ

58. Laminoribiose transport via ABC-transporter (LMN2abc)
   ATP [cytosol] + H2O [cytosol] + Laminaribiose [extracellular space] → ADP [cytosol] + H+ [cytosol] + Phosphate [cytosol] + Laminaribiose [cytosol]

59. Maltose transport via ABC system (MALTabc), EC 3.6.3.19
   ATP [cytosol] + H2O [cytosol] + Maltose [extracellular space] → ADP [cytosol] + H+ [cytosol] + Maltose [cytosol] + Phosphate [cytosol]
   Genes: (C813_RS30980 and C813_RS30985 and C813_RS30990) or (malG and malF and malE and malK and C813_RS44525)

60. Maltohexaose transport via ABC system (MALTHXabc)
   ATP [cytosol] + H2O [cytosol] + Maltohexaose [extracellular space] → ADP [cytosol] + H+ [cytosol] + Maltohexaose [cytosol] + Phosphate [cytosol]
   Genes: malG and malF and malE and malK and C813_RS44525

61. Maltose transport via PEP:Pyr PTS (MALTpts)
   Phosphoenolpyruvate [cytosol] + Maltose [extracellular space] → Maltose 6'-phosphate [cytosol] + Pyruvate [cytosol]
   Genes: ptsH and malX and ptsI and crr and C813_RS44525

62. Maltotriose transport via ABC system (MALTTRabc), EC 3.6.3
   ATP [cytosol] + H2O [cytosol] + Maltotriose [extracellular space] → ADP [cytosol] + H+ [cytosol] + Maltotriose [cytosol] + Phosphate [cytosol]
   Genes: malG and malF and malE and malK and C813_RS44525

63. D-mannose transport via PEP:Pyr PTS (MANpts)
   Phosphoenolpyruvate [cytosol] + D-Mannose [extracellular space] → D-Mannose 6-phosphate [cytosol] + Pyruvate [cytosol]
   Genes: (npr and ptsN and ptsP) or (ptsH and C813_RS32530 and manX and ptsI and C813_RS32525)

64. L-methionine transport via ABC system (METabc)
   ATP [cytosol] + H2O [cytosol] + L-Methionine [extracellular space] → ADP [cytosol] + H+ [cytosol] + L-Methionine [cytosol] + Phosphate [cytosol]
   Genes: (C813_RS27120 and C813_RS27125 and C813_RS27130) or (metQ and C813_RS41600 and metN)

65. Magnesium transport in/out via permease (no H+) (MGt5)
   Magnesium [extracellular space] → Magnesium [cytosol]
   Genes: zntB or mgtE

66. Manganese transport via ABC system (MNabc), EC 3.6.3.35
   ATP [cytosol] + H2O [cytosol] + Mn2+ [extracellular space] → ADP [cytosol] + H+ [cytosol] + Mn2+ [cytosol] + Phosphate [cytosol]
   Genes: zinT or (C813_RS28145 and C813_RS28150 and C813_RS28155)

67. Mannitol transport via PEP:Pyr PTS (MNLpts)
   Phosphoenolpyruvate [cytosol] + D-Mannitol [extracellular space] → D-Mannitol 1-phosphate [cytosol] + Pyruvate [cytosol]
   Genes: ptsH and C813_RS23670 and ptsI

68. Sodium proton antiporter (H:NA is 2) (NAt3_2)
   Sodium [cytosol] + 2 H+ [extracellular space] → 2 H+ [cytosol] + Sodium [extracellular space]
   Genes: nhaA

69. Nickel transport via ABC system (NIabc), EC 3.6.3.24
   ATP [cytosol] + H2O [cytosol] + Nickel [extracellular space] → ADP [cytosol] + H+ [cytosol] + Nickel [cytosol] + Phosphate [cytosol]

70. Octadecanoate transport via proton symport (OCDCAt2)
   H+ [extracellular space] + Octadecanoate (n-C18:0) [extracellular space] → H+ [cytosol] + Octadecanoate (n-C18:0) [cytosol]
   Genes: fadL

71. Octadecanoate transport via proton symport (OCDCAt2pp)
   H+ [periplasm] + Octadecanoate (n-C18:0) [periplasm] → H+ [cytosol] + Octadecanoate (n-C18:0) [cytosol]
   Genes: mlaA

72. Octadecenoate transport via proton symport (OCDCEAt2pp)
   H+ [periplasm] + Octadecenoate (n-C18:1) [periplasm] → H+ [cytosol] + Octadecenoate (n-C18:1) [cytosol]
   Genes: mlaA

73. L phenylalanine reversible transport via proton symport (PHEt2r)
   H+ [extracellular space] + L-Phenylalanine [extracellular space] ⇌ H+ [cytosol] + L-Phenylalanine [cytosol]
   Genes: aroP or pheP

74. Phosphate transport via ABC system (PIabc), EC 3.6.3.27
   ATP [cytosol] + H2O [cytosol] + Phosphate [extracellular space] → ADP [cytosol] + H+ [cytosol] + 2 Phosphate [cytosol]
   Genes: pstS and pstC and pstA and pstB

75. Phosphate transport in/out via three Na+ symporter (PIt7)
   3 Sodium [extracellular space] + Phosphate [extracellular space] → 3 Sodium [cytosol] + Phosphate [cytosol]
   Genes: C813_RS44640

76. L-proline transport via ABC system (PROabc)
   ATP [cytosol] + H2O [cytosol] + L-Proline [extracellular space] → ADP [cytosol] + H+ [cytosol] + Phosphate [cytosol] + L-Proline [cytosol]
   Genes: (proX and proW and proV) or (C813_RS30045 and C813_RS30040 and C813_RS30035 and C813_RS30030)

77. Putrescine transport via ABC system (PTRCabc), EC 3.6.3.31
   ATP [cytosol] + H2O [cytosol] + Putrescine [extracellular space] → ADP [cytosol] + H+ [cytosol] + Phosphate [cytosol] + Putrescine [cytosol]
   Genes: (potF and potG and potH and potI) or (potD and potC and potB and potA) or (ydcS and C813_RS34305 and WP_017456856.1 and C813_RS34315)

78. Agmatine/putrescine antiporter (periplasm) (AGMPTRCtpp)
   Putrescine [cytosol] + Agmatine [periplasm] ⇌ Agmatine [cytosol] + Putrescine [periplasm]
   Genes: C813_RS24835 or pheP

79. Raffinose transport in via proton symport (RAFFINt2)
   H+ [extracellular space] + Raffinose [extracellular space] → H+ [cytosol] + Raffinose [cytosol]

80. D-ribose transport via ABC system (RIBabc), EC 3.6.3.17
   ATP [cytosol] + H2O [cytosol] + D-Ribose [extracellular space] → ADP [cytosol] + H+ [cytosol] + Phosphate [cytosol] + D-Ribose [cytosol]
   Genes: (rbsC and rbsA and rbsD and rbsB) or (yjfF and WP_017459123.1 and ytfR and ytfQ)

81. Salicin transport via PEP:Pyr PTS (SALCpts)
   Phosphoenolpyruvate [cytosol] + Salicin [extracellular space] → Pyruvate [cytosol] + Salicin 6-phosphate [cytosol]
   Genes: npr and C813_RS38695 and ptsP

82. L serine reversible transport via proton symport (SERt2r)
   H+ [extracellular space] + L-Serine [extracellular space] ⇌ H+ [cytosol] + L-Serine [cytosol]
   Genes: C813_RS41465

83. SKMt2
   H+ [extracellular space] + Shikimate [extracellular space] ⇌ H+ [cytosol] + Shikimate [cytosol]
   Genes: C813_RS24015

84. Sulfate transport in via proton symport (SO4t2)
   H+ [extracellular space] + Sulfate [extracellular space] → H+ [cytosol] + Sulfate [cytosol]
   Genes: C813_RS30560

85. Spermidine transport via ABC system (SPMDabc), EC 3.6.3.31
   ATP [cytosol] + H2O [cytosol] + Spermidine [extracellular space] → ADP [cytosol] + H+ [cytosol] + Phosphate [cytosol] + Spermidine [cytosol]
   Genes: (potD and potC and potB and potA) or (ydcS and C813_RS34305 and WP_017456856.1 and C813_RS34315)

86. Sulfur diffusion (St)
   Sulfur [extracellular space] ⇌ Sulfur [cytosol]
   Genes: none (spontaneous)

87. Succinate efflux via proton symport (SUCCt2b)
   H+ [cytosol] + Succinate [cytosol] → H+ [extracellular space] + Succinate [extracellular space]
   Genes: dcuC

88. Sulfate transport via ABC system (SULabc), EC 3.6.3.25
   ATP [cytosol] + H2O [cytosol] + Sulfate [extracellular space] → ADP [cytosol] + H+ [cytosol] + Phosphate [cytosol] + Sulfate [cytosol]
   Genes: (cysA and cysW and cysT and C813_RS29625) or (cysZ and cysA and cysW and cysT and C813_RS45555)

89. Thiamine transport via ABC system (THMabc)
   ATP [cytosol] + H2O [cytosol] + Thiamin [extracellular space] → ADP [cytosol] + H+ [cytosol] + Phosphate [cytosol] + Thiamin [cytosol]
   Genes: thiQ and thiP and thiB

90. Thymidine transport in via proton symport (THMDt2)
   H+ [extracellular space] + Thymidine [extracellular space] → H+ [cytosol] + Thymidine [cytosol]
   Genes: C813_RS26675 or C813_RS29955

91. Trehalose transport via PEP:Pyr PTS (TREpts), EC 2.7.1.69
   Phosphoenolpyruvate [cytosol] + Trehalose [extracellular space] → Pyruvate [cytosol] + Alpha,alpha'-Trehalose 6-phosphate [cytosol]
   Genes: ptsH and ptsI and crr and treB

92. L tryptophan reversible transport via proton symport (TRPt2r)
   H+ [extracellular space] + L-Tryptophan [extracellular space] ⇌ H+ [cytosol] + L-Tryptophan [cytosol]
   Genes: mtr or aroP

93. Thiosulfate transport via ABC system (TSULabc), EC 3.6.3.25
   ATP [cytosol] + H2O [cytosol] + Thiosulfate [extracellular space] → ADP [cytosol] + H+ [cytosol] + Phosphate [cytosol] + Thiosulfate [cytosol]
   Genes: (cysA and cysW and cysT and C813_RS29625) or (cysA and cysW and cysT and C813_RS45555)

94. Tetradecanoate transport via proton symport (TTDCAt2)
   H+ [extracellular space] + Tetradecanoate (n-C14:0) [extracellular space] → H+ [cytosol] + Tetradecanoate (n-C14:0) [cytosol]
   Genes: fadL

95. Tetradecanoate transport via proton symport (TTDCAt2pp)
   H+ [periplasm] + Tetradecanoate (n-C14:0) [periplasm] → H+ [cytosol] + Tetradecanoate (n-C14:0) [cytosol]
   Genes: wcaB or C813_RS30080

96. L tyrosine reversible transport via proton symport (TYRt2r)
   H+ [extracellular space] + L-Tyrosine [extracellular space] ⇌ H+ [cytosol] + L-Tyrosine [cytosol]
   Genes: tyrP or aroP or pheP

97. Uracil transport in via proton symport (URAt2)
   H+ [extracellular space] + Uracil [extracellular space] → H+ [cytosol] + Uracil [cytosol]
   Genes: uraA

98. L-valine transport via ABC system (VALabc)
   ATP [cytosol] + H2O [cytosol] + L-Valine [extracellular space] → ADP [cytosol] + H+ [cytosol] + Phosphate [cytosol] + L-Valine [cytosol]
   Genes: livF and livG and C813_RS24385 and livH and WP_025263813.1

99. L valine reversible transport via proton symport (VALt2r)
   H+ [extracellular space] + L-Valine [extracellular space] ⇌ H+ [cytosol] + L-Valine [cytosol]
   Genes: brnQ

100. Xanthine transport in via proton symport (XANt2)
   H+ [extracellular space] + Xanthine [extracellular space] → H+ [cytosol] + Xanthine [cytosol]
   Genes: C813_RS23330

101. Xylotriose ABC transport (XYL3abc)
   ATP [cytosol] + H2O [cytosol] + Xylotriose [extracellular space] → ADP [cytosol] + H+ [cytosol] + Phosphate [cytosol] + Xylotriose [cytosol]

102. D-xylose transport via ABC system (XYLabc)
   ATP [cytosol] + H2O [cytosol] + D-Xylose [extracellular space] → ADP [cytosol] + H+ [cytosol] + Phosphate [cytosol] + D-Xylose [cytosol]
   Genes: (xylH and C813_RS23725 and xylF) or (rhaS and C813_RS45640 and C813_RS45645)

103. Xylobiose ABC transport (XYLBabc)
   ATP [cytosol] + H2O [cytosol] + Xylobiose [extracellular space] → ADP [cytosol] + H+ [cytosol] + Phosphate [cytosol] + Xylobiose [cytosol]

104. D-xylose transport in via proton symport (XYLt2)
   H+ [extracellular space] + D-Xylose [extracellular space] → H+ [cytosol] + D-Xylose [cytosol]
   Genes: C813_RS43575

105. Zinc transport via ABC system (ZNabc), EC 3.6.3.5
   ATP [cytosol] + H2O [cytosol] + Zinc [extracellular space] → ADP [cytosol] + H+ [cytosol] + Phosphate [cytosol] + Zinc [cytosol]
   Genes: zinT or (C813_RS28145 and C813_RS28150 and C813_RS28155)

106. Formate transport in via proton symport (FORt2)
   Formate [extracellular space] + H+ [extracellular space] → Formate [cytosol] + H+ [cytosol]
   Genes: WP_074460782.1

107. Formate transport via diffusion (FORti)
   Formate [cytosol] → Formate [extracellular space]
   Genes: WP_074460782.1

108. Nitrite transport in via proton symport, reversible (NO2t2r)
   H+ [extracellular space] + Nitrite [extracellular space] ⇌ H+ [cytosol] + Nitrite [cytosol]
   Genes: C813_RS33445 or nirC

109. Nitrate transport in via nitrite antiport (NO3t7)
   Nitrite [cytosol] + Nitrate [extracellular space] → Nitrate [cytosol] + Nitrite [extracellular space]
   Genes: C813_RS33445

Genes: ptsH, ptsG, ptsI, crr, C813_RS26675, C813_RS29955, C813_RS24835, pheP, livF, livG, C813_RS24385, livH, WP_025263813.1, araH, araG, C813_RS32085, C813_RS35935, araE, npr, C813_RS38695, ptsP, gltL, gltK, C813_RS39330, C813_RS39325, gltP, C813_RS44800, C813_RS38570, chbA, C813_RS30045, C813_RS30040, C813_RS30035, C813_RS30030, osmF, C813_RS30910, C813_RS30915, C813_RS30920, C813_RS26635, cycA, wcaB, C813_RS30080, C813_RS30530, phoE, mak, WP_020480184.1, ompC, eat, feoB, efeU, C813_RS39645, C813_RS39640, C813_RS42930, WP_074460782.1, ptsN, fruA, fruB, mglB, mglA, mglC, C813_RS26780, C813_RS38365, C813_RS25905, C813_RS32530, manX, C813_RS32525, C813_RS27040, gntT, C813_RS40225, malX, kdgT, glnQ, glnP, glnH, C813_RS37165, C813_RS36290, C813_RS36275, C813_RS30730, C813_RS37170, C813_RS36080, C813_RS25195, C813_RS25200, C813_RS25205, C813_RS25210, C813_RS42970, C813_RS42955, C813_RS42950, C813_RS24420, ugpE, ugpA, ugpB, glpT, fadL, wzb, hisP, C813_RS30240, C813_RS30235, hisJ, aroP, brnQ, kdpC, kdpB, kdpA, C813_RS27170, C813_RS27180, C813_RS27185, livK, C813_RS37475, C813_RS30980, C813_RS30985, C813_RS30990, malG, malF, malE, malK, C813_RS44525, C813_RS27120, C813_RS27125, C813_RS27130, metQ, C813_RS41600, metN, zntB, mgtE, zinT, C813_RS28145, C813_RS28150, C813_RS28155, C813_RS23670, nhaA, C813_RS33445, nirC, mlaA, pstS, pstC, pstA, pstB, C813_RS44640, proX, proW, proV, potF, potG, potH, potI, potD, potC, potB, potA, ydcS, C813_RS34305, WP_017456856.1, C813_RS34315, rbsC, rbsA, rbsD, rbsB, yjfF, WP_017459123.1, ytfR, ytfQ, C813_RS41465, C813_RS24015, C813_RS30560, dcuC, cysA, cysW, cysT, C813_RS29625, cysZ, C813_RS45555, thiQ, thiP, thiB, treB, mtr, tyrP, uraA, C813_RS23330, xylH, C813_RS23725, xylF, rhaS, C813_RS45640, C813_RS45645, C813_RS43575